Metabolic pathways - Aquipseudomonas alcaligenes (part 7 of 8)
KEGG pathway palc01100
Organism: Aquipseudomonas alcaligenes (Prokaryotes > Bacteria > other Gammaproteobacteria > Aquipseudomonas)
The steps and any description are KEGG's general ones. This genome's genes are matched to them by orthology.
Only part of this genome's gene assignments is listed here.

Further reactions:
  Guanosine 3'-diphosphate 5'-triphosphate <=> Guanosine 3',5'-bis(diphosphate). Guanosine 3'-diphosphate 5'-triphosphate + H2O <=> Guanosine 3',5'-bis(diphosphate) + Orthophosphate (R03409, EC 3.6.1.11, 3.6.1.40). Catalysed by exopolyphosphatase / guanosine-5'-triphosphate,3'-diphosphate pyrophosphatase: A0T30_03190.
  Guanosine 3',5'-bis(diphosphate) <=> GDP. Guanosine 3',5'-bis(diphosphate) + H2O <=> GDP + Diphosphate (R00336, EC 3.1.7.2). Catalysed by GTP diphosphokinase / guanosine-3',5'-bis(diphosphate) 3'-diphosphatase: A0T30_01070.
  GDP <=> GTP. GTP + Pyruvate <=> GDP + Phosphoenolpyruvate (R00430, EC 2.7.1.40). Catalysed by pyruvate kinase: A0T30_16550.
  GTP <=> 3',5'-Cyclic GMP. GTP <=> 3',5'-Cyclic GMP + Diphosphate (R00434, EC 4.6.1.1). Catalysed by adenylate cyclase: A0T30_15340; adenylate cyclase, class 1: A0T30_00780.
  Guanine <=> GMP. GMP + Diphosphate <=> Guanine + 5-Phospho-alpha-D-ribose 1-diphosphate (R01229, EC 2.4.2.8). Catalysed by hypoxanthine phosphoribosyltransferase: A0T30_17265.
  Xanthine <=> Xanthosine 5'-phosphate. Xanthosine 5'-phosphate + Diphosphate <=> Xanthine + 5-Phospho-alpha-D-ribose 1-diphosphate (R02142, EC 2.4.2.8). Catalysed by hypoxanthine phosphoribosyltransferase: A0T30_17265.
  Xanthosine 5'-phosphate <=> Xanthosine. Xanthosine 5'-phosphate + H2O <=> Xanthosine + Orthophosphate (R02719, EC 3.1.3.5). Catalysed by 5'/3'-nucleotidase: A0T30_17075.
  Xanthosine <=> Xanthine. Xanthosine + Orthophosphate <=> Xanthine + alpha-D-Ribose 1-phosphate (R02297, EC 2.4.2.1). Catalysed by purine/pyrimidine-nucleoside phosphorylase: A0T30_11925.
  dGTP <=> dGMP. dGTP + H2O <=> dGMP + Diphosphate (R01855, EC 3.6.1.-). Catalysed by XTP/dITP diphosphohydrolase: A0T30_03445.
  dGTP <=> Deoxyguanosine. dGTP + H2O <=> Deoxyguanosine + Triphosphate (R01856, EC 3.1.5.1). Catalysed by dGTPase: A0T30_11110, A0T30_16675.
  Deoxyguanosine <=> dGMP. dGMP + H2O <=> Deoxyguanosine + Orthophosphate (R01968, EC 3.1.3.5). Catalysed by 5'/3'-nucleotidase: A0T30_17075.
  Dihydrofolate <=> Folate. Dihydrofolate + NAD+ <=> Folate + NADH + H+ (R02235, EC 1.5.1.3). Catalysed by dihydrofolate reductase: A0T30_00530.
  Folate <=> Tetrahydrofolate. Tetrahydrofolate + 2 NAD+ <=> Folate + 2 NADH + 2 H+ (R00937, EC 1.5.1.3). Catalysed by dihydrofolate reductase: A0T30_00530.
  Tetrahydrofolate <=> 10-Formyltetrahydrofolate. 10-Formyltetrahydrofolate + H2O <=> Formate + Tetrahydrofolate (R00944, EC 3.5.1.10). Catalysed by formyltetrahydrofolate deformylase: A0T30_16950.
  Folinic acid <=> 5,10-Methenyltetrahydrofolate. ATP + Folinic acid + H+ <=> ADP + Orthophosphate + 5,10-Methenyltetrahydrofolate (R02301, EC 6.3.3.2). Catalysed by 5-formyltetrahydrofolate cyclo-ligase: A0T30_03250.
  Tetrahydrofolate <=> 10-Formyltetrahydrofolate. L-Methionyl-tRNA + 10-Formyltetrahydrofolate <=> Tetrahydrofolate + N-Formylmethionyl-tRNA (R03940, EC 2.1.2.9). Catalysed by methionyl-tRNA formyltransferase: fmt (A0T30_02110).
  Tetrahydrofolate <=> 5,10-Methenyltetrahydrofolate. 5'-Phosphoribosylglycinamide + 5,10-Methenyltetrahydrofolate + H2O <=> 5'-Phosphoribosyl-N-formylglycinamide + Tetrahydrofolate (R04326, EC 2.1.2.2). Catalysed by phosphoribosylglycinamide formyltransferase 1: A0T30_16370.
  Folate <=> Tetrahydrofolate. Tetrahydrofolate + 2 NADP+ <=> Folate + 2 NADPH + 2 H+ (R00940, EC 1.5.1.3). Catalysed by dihydrofolate reductase: A0T30_00530.
  Dihydrofolate <=> Folate. Dihydrofolate + NADP+ <=> Folate + NADPH + H+ (R02236, EC 1.5.1.3). Catalysed by dihydrofolate reductase: A0T30_00530.
  L-Methionine <=> Methanethiol. O-Acetyl-L-homoserine + Methanethiol <=> L-Methionine + Acetate (R00651, EC 2.5.1.49). Catalysed by O-acetylhomoserine (thiol)-lyase: A0T30_04560.
  Thiosulfate <=> Sulfite. Thiosulfate + Cyanide ion <=> Sulfite + Thiocyanate (R01931, EC 2.8.1.1). Catalysed by thiosulfate/3-mercaptopyruvate sulfurtransferase: A0T30_04840, A0T30_08625; thiosulfate sulfurtransferase: A0T30_20110; thiosulfate sulfurtransferase: A0T30_14105.
  P1,P4-Bis(5'-adenosyl)tetraphosphate <=> ADP. P1,P4-Bis(5'-adenosyl)tetraphosphate + H2O <=> 2 ADP (R00125, EC 3.6.1.41). Catalysed by bis(5'-nucleosyl)-tetraphosphatase (symmetrical): A0T30_20105.
  AMP <=> Adenine. AMP + H2O <=> Adenine + D-Ribose 5-phosphate (R00182, EC 3.2.2.4). Catalysed by AMP nucleosidase: A0T30_05285; pyrimidine/purine-5'-nucleotide nucleosidase: A0T30_03635.
  Adenosine <=> Adenine. Adenosine + Orthophosphate <=> Adenine + alpha-D-Ribose 1-phosphate (R01561, EC 2.4.2.1). Catalysed by purine-nucleoside/S-methyl-5'-thioadenosine phosphorylase / adenosine deaminase: A0T30_18765; purine/pyrimidine-nucleoside phosphorylase: A0T30_11925.
  AMP <=> Adenine. AMP + Diphosphate <=> Adenine + 5-Phospho-alpha-D-ribose 1-diphosphate (R00190, EC 2.4.2.7). Catalysed by adenine phosphoribosyltransferase: A0T30_11715.
  ATP <=> AMP. ATP + H2O <=> AMP + Diphosphate (R00087, EC 3.6.1.9). Catalysed by nucleoside triphosphate diphosphatase: A0T30_16385.
  ATP <=> 3',5'-Cyclic AMP. ATP <=> 3',5'-Cyclic AMP + Diphosphate (R00089, EC 4.6.1.1). Catalysed by adenylate cyclase: A0T30_15340; adenylate cyclase, class 1: A0T30_00780.
  3',5'-Cyclic AMP <=> AMP. 3',5'-Cyclic AMP + H2O <=> AMP (R00191, EC 3.1.4.53). Catalysed by 3',5'-cyclic-AMP phosphodiesterase: A0T30_19340.
  dATP <=> dADP. dATP + Pyruvate <=> dADP + Phosphoenolpyruvate (R01138, EC 2.7.1.40). Catalysed by pyruvate kinase: A0T30_16550.
  dADP <=> dAMP. ATP + dAMP <=> ADP + dADP (R01547, EC 2.7.4.3). Catalysed by adenylate kinase: A0T30_07140.
  dAMP <=> Deoxyadenosine. dAMP + H2O <=> Deoxyadenosine + Orthophosphate (R02088, EC 3.1.3.5). Catalysed by 5'/3'-nucleotidase: A0T30_17075.
  Methanesulfonic acid <=> Sulfite. Methanesulfonic acid + Reduced FMN + Oxygen <=> FMN + Sulfite + H2O + Formaldehyde (R10206, EC 1.14.14.34, 1.14.14.5). Catalysed by FMN reductase: A0T30_02910; alkanesulfonate monooxygenase: A0T30_02920.
  L-Methionine <=> L-Methionine S-oxide. L-Methionine + Thioredoxin disulfide + H2O <=> L-Methionine S-oxide + Thioredoxin (R02025, EC 1.8.4.14). Catalysed by L-methionine (R)-S-oxide reductase: A0T30_13855.
  Cob(I)yrinate a,c diamide <=> Adenosyl cobyrinate a,c diamide. Cob(I)yrinate a,c diamide + ATP <=> Adenosyl cobyrinate a,c diamide + Triphosphate (R05220, EC 2.5.1.17). Catalysed by cob(I)alamin adenosyltransferase: A0T30_05925; cob(I)alamin adenosyltransferase: A0T30_08965.
  1-(5'-Phosphoribosyl)-5-amino-4-imidazolecarboxamide <=> 5-Amino-4-imidazolecarboxyamide. 1-(5'-Phosphoribosyl)-5-amino-4-imidazolecarboxamide + Diphosphate <=> 5-Amino-4-imidazolecarboxyamide + 5-Phospho-alpha-D-ribose 1-diphosphate (R04378, EC 2.4.2.7). Catalysed by adenine phosphoribosyltransferase: A0T30_11715.
  Hypoxanthine <=> Adenine. Adenine + H2O <=> Hypoxanthine + Ammonia (R01244, EC 3.5.4.2). Catalysed by adenine deaminase: A0T30_10900.
  IMP <=> Hypoxanthine. IMP + Diphosphate <=> Hypoxanthine + 5-Phospho-alpha-D-ribose 1-diphosphate (R01132, EC 2.4.2.8). Catalysed by hypoxanthine phosphoribosyltransferase: A0T30_17265.
  Dimethylallyl diphosphate <=> tRNA containing 6-isopentenyladenosine. Dimethylallyl diphosphate + tRNA adenine <=> Diphosphate + tRNA containing 6-isopentenyladenosine (R01122, EC 2.5.1.75). Catalysed by tRNA dimethylallyltransferase: miaA (A0T30_04900).
  3-Methyl-2-oxobutanoic acid <=> L-Valine. L-Valine + Pyruvate <=> 3-Methyl-2-oxobutanoic acid + L-Alanine (R01215, EC 2.6.1.66). Catalysed by alanine-synthesizing transaminase: A0T30_13885.
  3-Methyl-2-oxobutanoic acid <=> L-Valine. L-Valine + H2O + NAD+ <=> 3-Methyl-2-oxobutanoic acid + Ammonia + NADH + H+ (R01434, EC 1.4.1.9). Catalysed by leucine dehydrogenase: A0T30_06840, A0T30_14845.
  (S)-3-Methyl-2-oxopentanoic acid <=> L-Isoleucine. L-Isoleucine + NAD+ + H2O <=> (S)-3-Methyl-2-oxopentanoic acid + Ammonia + NADH + H+ (R02196, EC 1.4.1.9). Catalysed by leucine dehydrogenase: A0T30_06840, A0T30_14845.
  D-Fructose <=> D-Fructose 6-phosphate. ATP + D-Fructose <=> ADP + D-Fructose 6-phosphate (R00760, EC 2.7.1.4). Catalysed by fructokinase: A0T30_18595.
  D-Fructose 1-phosphate <=> Glycerone phosphate. D-Fructose 1-phosphate <=> Glycerone phosphate + D-Glyceraldehyde (R02568, EC 4.1.2.13). Catalysed by fructose-bisphosphate aldolase, class II: A0T30_03700.
  CTP <=> CMP. CTP + H2O <=> CMP + Diphosphate (R00515, EC 3.6.1.9). Catalysed by nucleoside triphosphate diphosphatase: A0T30_16385.
  CMP <=> Cytosine. CMP + H2O <=> Cytosine + D-Ribose 5-phosphate (R00510, EC 3.2.2.10). Catalysed by pyrimidine/purine-5'-nucleotide nucleosidase: A0T30_03635.
  CMP <=> Cytidine. CMP + H2O <=> Cytidine + Orthophosphate (R00511, EC 3.1.3.5). Catalysed by 5'/3'-nucleotidase: A0T30_17075.
  Cytidine <=> Cytosine. Cytidine + Orthophosphate <=> Cytosine + alpha-D-Ribose 1-phosphate (R02296, EC 2.4.2.2). Catalysed by purine/pyrimidine-nucleoside phosphorylase: A0T30_11925.
  CDP <=> CMP. ATP + CMP <=> ADP + CDP (R00512, EC 2.7.4.25). Catalysed by CMP/dCMP kinase: A0T30_15190.
  dCTP <=> dUTP. dCTP + H2O <=> dUTP + Ammonia (R02325, EC 3.5.4.13). Catalysed by dCTP deaminase: dcd (A0T30_10035).
  dUDP <=> dUMP. ATP + dUMP <=> ADP + dUDP (R02098, EC 2.7.4.9). Catalysed by dTMP kinase: A0T30_14250.
  L-Serine <=> D-Serine (R00589, EC 5.1.1.10). Catalysed by amino-acid racemase: A0T30_16845.
  L-Serine <=> Dehydroalanine. L-Serine <=> Dehydroalanine + H2O (R00590, EC 4.3.1.17). Catalysed by L-serine dehydratase: A0T30_18325.
  L-Serine <=> 5,10-Methylenetetrahydromethanopterin. L-Serine + 5,6,7,8-Tetrahydromethanopterin <=> 5,10-Methylenetetrahydromethanopterin + Glycine + H2O (R09099, EC 2.1.2.1). Catalysed by glycine hydroxymethyltransferase: glyA.
  N-Acetyl-D-glucosamine <=> N-Acetyl-alpha-D-glucosamine 1-phosphate. N-Acetyl-D-glucosamine + ATP <=> N-Acetyl-alpha-D-glucosamine 1-phosphate + ADP (R08968, EC 2.7.1.162, 2.7.1.-). Catalysed by N-acetylmuramate 1-kinase: A0T30_20075.
  Chitobiose <=> N-Acetyl-D-glucosamine. Chitobiose + H2O <=> 2 N-Acetyl-D-glucosamine (R00022, EC 3.2.1.52). Catalysed by beta-N-acetylhexosaminidase: A0T30_14465.
  Uroporphyrinogen I <=> Coproporphyrinogen I. Uroporphyrinogen I <=> Coproporphyrinogen I + 4 CO2 (R04972, EC 4.1.1.37). Catalysed by uroporphyrinogen decarboxylase: hemE.
  Protoporphyrin <=> Magnesium protoporphyrin. ATP + Protoporphyrin + Magnesium cation + H2O <=> ADP + Orthophosphate + Magnesium protoporphyrin + 2 H+ (R03877, EC 6.6.1.1). Catalysed by magnesium chelatase subunit I: A0T30_08905.
  Heme <=> Heme O. Heme + H2O + trans,trans-Farnesyl diphosphate <=> Heme O + Diphosphate (R07411, EC 2.5.1.141). Catalysed by heme o synthase: A0T30_02345.
  Heme O <=> Heme A. Heme O + H2O + 2 Acceptor <=> Heme A + 2 Reduced acceptor (R07412, EC 1.17.99.9). Catalysed by heme a synthase: A0T30_02340.
  Hydroxyproline <=> L-1-Pyrroline-3-hydroxy-5-carboxylate. Hydroxyproline + NAD+ <=> L-1-Pyrroline-3-hydroxy-5-carboxylate + NADH + H+ (R03291, EC 1.5.1.2). Catalysed by pyrroline-5-carboxylate reductase: A0T30_03480.
  Hydroxyproline <=> L-1-Pyrroline-3-hydroxy-5-carboxylate. Hydroxyproline + NADP+ <=> L-1-Pyrroline-3-hydroxy-5-carboxylate + NADPH + H+ (R03293, EC 1.5.1.2). Catalysed by pyrroline-5-carboxylate reductase: A0T30_03480.
  alpha-D-Ribose 1-phosphate <=> D-Ribose 5-phosphate (R01057, EC 5.4.2.2). Catalysed by phosphomannomutase / phosphoglucomutase: A0T30_01015.
  UMP <=> UTP. UTP + H2O <=> UMP + Diphosphate (R00662, EC 3.6.1.9). Catalysed by nucleoside triphosphate diphosphatase: A0T30_16385.
  UMP <=> Uridine. UMP + H2O <=> Uridine + Orthophosphate (R00963, EC 3.1.3.5). Catalysed by 5'/3'-nucleotidase: A0T30_17075.
  UMP <=> Uracil. UMP + Diphosphate <=> Uracil + 5-Phospho-alpha-D-ribose 1-diphosphate (R00966, EC 2.4.2.9). Catalysed by uracil phosphoribosyltransferase: upp (A0T30_17270); pyrimidine operon attenuation protein / uracil phosphoribosyltransferase: A0T30_03525.
  UMP <=> Uracil. UMP + H2O <=> Uracil + D-Ribose 5-phosphate (R12955, EC 3.2.2.10). Catalysed by pyrimidine/purine-5'-nucleotide nucleosidase: A0T30_03635.
  Riboflavin <=> FMN. FMN + H2O <=> Riboflavin + Orthophosphate (R00548, EC 3.1.3.102). Catalysed by FMN hydrolase / 5-amino-6-(5-phospho-D-ribitylamino)uracil phosphatase: A0T30_00845.
  Thiamin diphosphate <=> Thiamin monophosphate. Thiamin diphosphate + H2O <=> Thiamin monophosphate + Orthophosphate (R00615, EC 3.6.1.-). Catalysed by ribosome biogenesis GTPase / thiamine phosphate phosphatase: A0T30_04860.
  Thiamin diphosphate <=> Thiamin triphosphate. Thiamin diphosphate + ADP <=> Thiamin triphosphate + AMP (R11319, EC 2.7.4.3). Catalysed by adenylate kinase: A0T30_07140.
  Inositol 1-phosphate <=> myo-Inositol. Inositol 1-phosphate + H2O <=> myo-Inositol + Orthophosphate (R01185, EC 3.1.3.25). Catalysed by myo-inositol-1(or 4)-monophosphatase: A0T30_17780.
  Menaquinone <=> Menaquinol. Menaquinone + H+ + NADH <=> Menaquinol + NAD+ (R02964, EC 1.6.5.2). Catalysed by NAD(P)H dehydrogenase (quinone): A0T30_02740, A0T30_14960; NAD(P)H dehydrogenase (quinone): A0T30_16340.
  2-Polyprenyl-6-methoxy-1,4-benzoquinone <=> 2-Polyprenyl-3-methyl-6-methoxy-1,4-benzoquinone. 2-Polyprenyl-6-methoxy-1,4-benzoquinone + S-Adenosyl-L-methionine <=> 2-Polyprenyl-3-methyl-6-methoxy-1,4-benzoquinone + S-Adenosyl-L-homocysteine (R08774). Catalysed by demethylmenaquinone methyltransferase / 2-methoxy-6-polyprenyl-1,4-benzoquinol methylase: ubiE.
  2-Polyprenyl-3-methyl-6-methoxy-1,4-benzoquinone <=> 2-Polyprenyl-3-methyl-5-hydroxy-6-methoxy-1,4-benzoquinone. 2-Polyprenyl-3-methyl-6-methoxy-1,4-benzoquinone + Reduced acceptor + Oxygen <=> 2-Polyprenyl-3-methyl-5-hydroxy-6-methoxy-1,4-benzoquinone + Acceptor + H2O (R08775, EC 1.14.13.-). Catalysed by 3-demethoxyubiquinol 3-hydroxylase: A0T30_19975.
  Links Ubiquinol and Ubiquinone. 2 Ubiquinol + Oxygen + 4 H+ <=> 2 Ubiquinone + 2 H2O + 4 H+ (R11325, EC 7.1.1.7). Catalysed by cytochrome bd ubiquinol oxidase subunit I: A0T30_14870, A0T30_19040; cytochrome bd ubiquinol oxidase subunit II: A0T30_14875, A0T30_19045.
  meso-2,6-Diaminoheptanedioate <=> UDP-N-acetylmuramoyl-L-alanyl-gamma-D-glutamyl-meso-2,6-diaminopimelate. ATP + UDP-N-acetylmuramoyl-L-alanyl-D-glutamate + meso-2,6-Diaminoheptanedioate <=> ADP + Orthophosphate + UDP-N-acetylmuramoyl-L-alanyl-gamma-D-glutamyl-meso-2,6-diaminopimelate (R02788, EC 6.3.2.13). Catalysed by UDP-N-acetylmuramoyl-L-alanyl-D-glutamate--2,6-diaminopimelate ligase: A0T30_05840.
  UDP-N-acetylmuramoyl-L-alanyl-gamma-D-glutamyl-meso-2,6-diaminopimelate <=> UDP-N-acetylmuramoyl-L-alanyl-D-glutamyl-6-carboxy-L-lysyl-D-alanyl-D-alanine. ATP + UDP-N-acetylmuramoyl-L-alanyl-gamma-D-glutamyl-meso-2,6-diaminopimelate + D-Alanyl-D-alanine <=> ADP + Orthophosphate + UDP-N-acetylmuramoyl-L-alanyl-D-glutamyl-6-carboxy-L-lysyl-D-alanyl-D-alanine (R04617, EC 6.3.2.10). Catalysed by UDP-N-acetylmuramoyl-tripeptide--D-alanyl-D-alanine ligase: A0T30_05845.
  UDP-N-acetylmuramoyl-L-alanyl-D-glutamyl-6-carboxy-L-lysyl-D-alanyl-D-alanine <=> Undecaprenyl-diphospho-N-acetylmuramoyl-L-alanyl-D-glutamyl-meso-2,6-diaminopimeloyl-D-alanyl-D-alanine. UDP-N-acetylmuramoyl-L-alanyl-D-glutamyl-6-carboxy-L-lysyl-D-alanyl-D-alanine + di-trans,poly-cis-Undecaprenyl phosphate <=> UMP + Undecaprenyl-diphospho-N-acetylmuramoyl-L-alanyl-D-glutamyl-meso-2,6-diaminopimeloyl-D-alanyl-D-alanine (R05630, EC 2.7.8.13). Catalysed by phospho-N-acetylmuramoyl-pentapeptide-transferase: A0T30_05850.
  Undecaprenyl-diphospho-N-acetylmuramoyl-L-alanyl-D-glutamyl-meso-2,6-diaminopimeloyl-D-alanyl-D-alanine <=> Undecaprenyl-diphospho-N-acetylmuramoyl-(N-acetylglucosamine)-L-alanyl-D-glutamyl-meso-2,6-diaminopimeloyl-D-alanyl-D-alanine. Undecaprenyl-diphospho-N-acetylmuramoyl-L-alanyl-D-glutamyl-meso-2,6-diaminopimeloyl-D-alanyl-D-alanine + UDP-N-acetyl-alpha-D-glucosamine <=> Undecaprenyl-diphospho-N-acetylmuramoyl-(N-acetylglucosamine)-L-alanyl-D-glutamyl-meso-2,6-diaminopimeloyl-D-alanyl-D-alanine + UDP (R05032, EC 2.4.1.227). Catalysed by UDP-N-acetylglucosamine--N-acetylmuramyl-(pentapeptide) pyrophosphoryl-undecaprenol N-acetylglucosamine transferase: murG (A0T30_05865).
  UDP-glucose <=> D-Glucose 1-phosphate. UDP-glucose + H2O <=> UMP + D-Glucose 1-phosphate (R00287, EC 3.6.1.9). Catalysed by nucleoside triphosphate diphosphatase: A0T30_16385.
  UDP-glucose <=> Cellulose. UDP-glucose + Cellulose <=> UDP + Cellulose (R02889, EC 2.4.1.12). Catalysed by cellulose synthase (UDP-forming): A0T30_07850.
  O-Succinyl-L-homoserine <=> L-Homocysteine. O-Succinyl-L-homoserine + Hydrogen sulfide <=> L-Homocysteine + Succinate (R01288, EC 2.5.1.-). Catalysed by O-succinylhomoserine sulfhydrylase: A0T30_09495.
  (Indol-3-yl)acetamide <=> Indole-3-acetate. (Indol-3-yl)acetamide + H2O <=> Indole-3-acetate + Ammonia (R03096, EC 3.5.1.4). Catalysed by amidase: A0T30_02845, amiE.
  4-Hydroxybenzoyl-CoA <=> 4-Hydroxybenzoate. 4-Hydroxybenzoyl-CoA + H2O <=> 4-Hydroxybenzoate + CoA (R01301, EC 3.1.2.23). Catalysed by 4-hydroxybenzoyl-CoA thioesterase: A0T30_16225.
  3-Hydroxyanthranilate <=> Cinnavalininate. 2 3-Hydroxyanthranilate + 4 Oxygen <=> Cinnavalininate + 2 Superoxide + 2 Hydrogen peroxide + 2 H+ (R02670, EC 1.11.1.21). Catalysed by catalase-peroxidase: A0T30_19650.
  Nicotinate D-ribonucleotide <=> Nicotinate. Nicotinate D-ribonucleotide + Diphosphate + ADP + Orthophosphate <=> Nicotinate + 5-Phospho-alpha-D-ribose 1-diphosphate + ATP + H2O + H+ (R01724, EC 6.3.4.21). Catalysed by nicotinate phosphoribosyltransferase: A0T30_10045.
  Nicotinate <=> Nicotinamide. Nicotinamide + H2O <=> Nicotinate + Ammonia (R01268, EC 3.5.1.19). Catalysed by nicotinamidase/pyrazinamidase: A0T30_10050.
  Nicotinate D-ribonucleotide <=> Deamino-NAD+. Deamino-NAD+ + H2O <=> AMP + Nicotinate D-ribonucleotide (R03004, EC 3.6.1.22, 3.6.1.9). Catalysed by NAD+ diphosphatase: A0T30_10665; nucleoside triphosphate diphosphatase: A0T30_16385.
  Nicotinate D-ribonucleotide <=> Nicotinate D-ribonucleoside. Nicotinate D-ribonucleotide + H2O <=> Nicotinate D-ribonucleoside + Orthophosphate (R03346, EC 3.1.3.5). Catalysed by 5'/3'-nucleotidase: A0T30_17075.
  NAD+ <=> NADP+. ATP + NAD+ <=> ADP + NADP+ (R00104, EC 2.7.1.23). Catalysed by NAD+ kinase: ppnK (A0T30_09620).
  NAD+ <=> NADP+. NADPH + NAD+ <=> NADP+ + NADH (R00112, EC 1.6.1.1). Catalysed by NAD(P) transhydrogenase: A0T30_14400.
  NAD+ <=> Nicotinamide. NAD+ + Histone N6-acetyl-L-lysine + H2O <=> Nicotinamide + Histone-L-lysine + O-Acetyl-ADP-ribose + H+ (R10633, EC 2.3.1.286). Catalysed by NAD-dependent protein deacetylase/lipoamidase: A0T30_07735, A0T30_08940.
  NAD+ <=> Nicotinamide. NAD+ + Protein N6-acetyl-L-lysine + H2O <=> Nicotinamide + Protein lysine + O-Acetyl-ADP-ribose + H+ (R10634, EC 2.3.1.286). Catalysed by NAD-dependent protein deacetylase/lipoamidase: A0T30_07735, A0T30_08940.
  NAD+ <=> NADP+. NADPH + NAD+ + H+ <=> NADP+ + NADH + H+ (R13176, EC 7.1.1.1). Catalysed by proton-translocating NAD(P)+ transhydrogenase subunit alpha: A0T30_02670, A0T30_02675; proton-translocating NAD(P)+ transhydrogenase subunit beta: A0T30_02665.
  dGDP <=> dGTP. dGTP + Pyruvate <=> dGDP + Phosphoenolpyruvate (R01858, EC 2.7.1.40). Catalysed by pyruvate kinase: A0T30_16550.
  dGDP <=> dGMP. ATP + dGMP <=> ADP + dGDP (R02090, EC 2.7.4.8). Catalysed by guanylate kinase: A0T30_01060.
  dCDP <=> dCMP. ATP + dCMP <=> ADP + dCDP (R01665, EC 2.7.4.25). Catalysed by CMP/dCMP kinase: A0T30_15190.
  4-Methyl-2-oxopentanoate <=> L-Leucine. L-Leucine + H2O + NAD+ <=> 4-Methyl-2-oxopentanoate + Ammonia + NADH + H+ (R01088, EC 1.4.1.9). Catalysed by leucine dehydrogenase: A0T30_06840, A0T30_14845.
  GDP-mannose <=> GDP-D-mannuronate. GDP-mannose + H2O + 2 NAD+ <=> GDP-D-mannuronate + 2 NADH + 2 H+ (R00880, EC 1.1.1.132). Catalysed by GDP-mannose 6-dehydrogenase: A0T30_11805.
  GDP-D-mannuronate <=> (beta-D-Mannuronate)n. GDP-D-mannuronate + (beta-D-Mannuronate)n <=> (beta-D-Mannuronate)n + GDP (R08692, EC 2.4.1.33). Catalysed by mannuronan synthase: A0T30_03905, A0T30_11810; mannuronan synthase: A0T30_03900, A0T30_11815.
  (beta-D-Mannuronate)n <=> (Alginate)n (R08693, EC 5.1.3.37). Catalysed by mannuronan 5-epimerase: A0T30_03860, A0T30_11830.
  (Alginate)n <=> Oligouronide with 4-deoxy-alpha-L-erythro-hex-4-enopyranuronosyl group (R03706, EC 4.2.2.3). Catalysed by poly(beta-D-mannuronate) lyase: A0T30_03865, algL (A0T30_11855).
  L-Alanine <=> D-Alanine (R00401, EC 5.1.1.1). Catalysed by alanine racemase: alr (A0T30_00930), alr (A0T30_19225).
  L-Citrulline <=> L-Arginine. L-Arginine + H2O <=> L-Citrulline + Ammonia (R00552, EC 3.5.3.6). Catalysed by arginine deiminase: A0T30_00275.
  4-Guanidinobutanamide <=> 4-Guanidinobutanoate. 4-Guanidinobutanamide + H2O <=> 4-Guanidinobutanoate + Ammonia (R03180, EC 3.5.1.4). Catalysed by amidase: A0T30_02845, amiE.
  L-Arginine <=> D-Arginine (R00567, EC 5.1.1.10). Catalysed by amino-acid racemase: A0T30_16845.
  4-Guanidinobutanal <=> 4-Guanidinobutanoate. 4-Guanidinobutanal + NAD+ + H2O <=> 4-Guanidinobutanoate + NADH + H+ (R03177, EC 1.2.1.54). Catalysed by 4-guanidinobutyraldehyde dehydrogenase / NAD-dependent aldehyde dehydrogenase: A0T30_00975.
  Indole <=> L-Tryptophan. L-Serine + Indole <=> L-Tryptophan + H2O (R00674, EC 4.2.1.20). Catalysed by tryptophan synthase alpha chain: trpA; tryptophan synthase beta chain: A0T30_02200.
  Pyridoxal phosphate <=> Pyridoxamine phosphate. Pyridoxamine phosphate + H2O + Oxygen <=> Pyridoxal phosphate + Ammonia + Hydrogen peroxide (R00277, EC 1.4.3.5). Catalysed by pyridoxamine 5'-phosphate oxidase: A0T30_09140.
  O-Phospho-L-serine <=> L-Cysteine. O-Phospho-L-serine + Hydrogen sulfide <=> L-Cysteine + Orthophosphate (R07274, EC 2.5.1.47). Catalysed by cysteine synthase: A0T30_03825, A0T30_08735, A0T30_09205.
  Thymine <=> Thymidine. Thymidine + Orthophosphate <=> Thymine + 2-Deoxy-D-ribose 1-phosphate (R01570, EC 2.4.2.2). Catalysed by purine/pyrimidine-nucleoside phosphorylase: A0T30_11925.
  dTTP <=> dTMP. dTTP + H2O <=> dTMP + Diphosphate (R11323, EC 3.6.1.9). Catalysed by nucleoside triphosphate diphosphatase: A0T30_16385.
  dTMP <=> Thymine. dTMP + H2O <=> Thymine + 2-Deoxy-D-ribose 1-phosphate (R12956, EC 3.2.2.10). Catalysed by pyrimidine/purine-5'-nucleotide nucleosidase: A0T30_03635.
  Thymidine <=> dTMP. dTMP + H2O <=> Thymidine + Orthophosphate (R01569, EC 3.1.3.5). Catalysed by 5'/3'-nucleotidase: A0T30_17075.
  7,8-Diaminononanoate <=> 8-Amino-7-(carboxyamino)nonanoate. 7,8-Diaminononanoate + CO2 <=> 8-Amino-7-(carboxyamino)nonanoate (R12933, EC 6.3.3.3). Catalysed by dethiobiotin synthetase: A0T30_04080.
  3-Hydroxypimeloyl-CoA <=> 3-Oxopimeloyl-CoA. 3-Hydroxypimeloyl-CoA + NAD+ <=> 3-Oxopimeloyl-CoA + NADH + H+ (R05305, EC 1.1.1.35). Catalysed by 3-hydroxyacyl-CoA dehydrogenase / enoyl-CoA hydratase / 3-hydroxybutyryl-CoA epimerase: A0T30_14095; 3-hydroxyacyl-CoA dehydrogenase / enoyl-CoA hydratase / 3-hydroxybutyryl-CoA epimerase / enoyl-CoA isomerase: fadB.
  3-Oxopimeloyl-CoA <=> Glutaryl-CoA. 3-Oxopimeloyl-CoA + CoA <=> Glutaryl-CoA + Acetyl-CoA (R05586, EC 2.3.1.16). Catalysed by acetyl-CoA acyltransferase: A0T30_13425, fadA, A0T30_17315.
  Biotin <=> Biotinyl-5'-AMP. ATP + Biotin <=> Diphosphate + Biotinyl-5'-AMP (R01074, EC 6.3.4.15). Catalysed by BirA family transcriptional regulator, biotin operon repressor / biotin---[acetyl-CoA-carboxylase] ligase: A0T30_19890.
  Biotinyl-5'-AMP <=> Holo-[carboxylase]. Biotinyl-5'-AMP + Apo-[carboxylase] <=> AMP + Holo-[carboxylase] (R05145, EC 6.3.4.15). Catalysed by BirA family transcriptional regulator, biotin operon repressor / biotin---[acetyl-CoA-carboxylase] ligase: A0T30_19890.
  Urea <=> Urea-1-carboxylate. ATP + Urea + HCO3- <=> ADP + Orthophosphate + Urea-1-carboxylate (R00774, EC 6.3.4.6). Catalysed by urea/guanidine carboxylase: A0T30_07810.
  Urea-1-carboxylate <=> CO2. Urea-1-carboxylate + H2O <=> 2 CO2 + 2 Ammonia (R00005, EC 3.5.1.54). Catalysed by allophanate hydrolase: A0T30_06435.
  Urea <=> HCO3-. Urea + 2 H2O <=> HCO3- + 2 Ammonia (R13420, EC 3.5.1.5). Catalysed by urease subunit alpha: ureC (A0T30_06360); urease subunit beta: ureB (A0T30_06365); urease subunit gamma: ureA (A0T30_06375).
  HCO3- <=> CO2. HCO3- + H+ <=> CO2 + H2O (R10092, EC 4.2.1.1). Catalysed by carbonic anhydrase: A0T30_02295.
  S-Adenosyl-L-homocysteine <=> S-Inosyl-L-homocysteine. S-Adenosyl-L-homocysteine + H2O <=> S-Inosyl-L-homocysteine + Ammonia (R00193, EC 3.5.4.28). Catalysed by 5-methylthioadenosine/S-adenosylhomocysteine deaminase: A0T30_15225.
  Tetrahydrobiopterin <=> 4a-Hydroxytetrahydrobiopterin. L-Phenylalanine + Tetrahydrobiopterin + Oxygen <=> L-Tyrosine + 4a-Hydroxytetrahydrobiopterin (R07211, EC 1.14.16.1). Catalysed by phenylalanine-4-hydroxylase: phhA.
  4a-Hydroxytetrahydrobiopterin <=> Dihydrobiopterin. 4a-Hydroxytetrahydrobiopterin <=> Dihydrobiopterin + H2O (R04734, EC 4.2.1.96). Catalysed by 4a-hydroxytetrahydrobiopterin dehydratase: phhB (A0T30_14755).
  Tetrahydrobiopterin <=> 7,8-Dihydrobiopterin. Tetrahydrobiopterin + NADP+ <=> 7,8-Dihydrobiopterin + NADPH + H+ (R11765, EC 1.5.1.3). Catalysed by dihydrofolate reductase: A0T30_00530.
  O-Acetyl-L-serine <=> S-Sulfo-L-cysteine. O-Acetyl-L-serine + Thiosulfate <=> S-Sulfo-L-cysteine + Acetate (R03132, EC 2.5.1.144). Catalysed by S-sulfo-L-cysteine synthase (O-acetyl-L-serine-dependent): A0T30_16400.
  Sphinganine <=> Dihydroceramide. Dihydroceramide + H2O <=> Fatty acid + Sphinganine (R06518, EC 3.5.1.23). Catalysed by neutral ceramidase: A0T30_19555.
  Phytosphingosine <=> Phytoceramide. Phytoceramide + H2O <=> Fatty acid + Phytosphingosine (R06528, EC 3.5.1.23). Catalysed by neutral ceramidase: A0T30_19555.
  N-Acylsphingosine <=> Sphingomyelin. Sphingomyelin + H2O <=> N-Acylsphingosine + Choline phosphate (R02541, EC 3.1.4.12). Catalysed by sphingomyelin phosphodiesterase: A0T30_12710.
  Reduced FMN <=> FMN. Reduced FMN + NADP+ <=> FMN + NADPH + H+ (R05706, EC 1.5.1.38). Catalysed by FMN reductase: A0T30_02910.
  Reduced FMN <=> Dimethylbenzimidazole. Reduced FMN + Oxygen <=> Dimethylbenzimidazole + D-Erythrose 4-phosphate + H2O (R09083, EC 1.13.11.79). Catalysed by 5,6-dimethylbenzimidazole synthase: A0T30_08975.
  Reduced FMN <=> Prenylated FMNH2. Dimethylallyl phosphate + Reduced FMN <=> Prenylated FMNH2 + Orthophosphate (R11225, EC 2.5.1.129). Catalysed by flavin prenyltransferase: A0T30_04985.
  S-(Hydroxymethyl)glutathione <=> S-Formylglutathione. S-(Hydroxymethyl)glutathione + NAD+ <=> S-Formylglutathione + NADH + H+ (R06983, EC 1.1.1.284). Catalysed by S-(hydroxymethyl)glutathione dehydrogenase / alcohol dehydrogenase: A0T30_17100.
  S-Formylglutathione <=> Formate. S-Formylglutathione + H2O <=> Formate + Glutathione (R00527, EC 3.1.2.12). Catalysed by S-formylglutathione hydrolase: A0T30_17095.
  Molybdoenzyme molybdenum cofactor <=> Guanylyl molybdenum cofactor. Molybdoenzyme molybdenum cofactor + GTP <=> Guanylyl molybdenum cofactor + Diphosphate (R11581, EC 2.7.7.77). Catalysed by molybdenum cofactor guanylyltransferase: A0T30_14590.
  5-Oxoproline <=> L-Glutamate. ATP + 5-Oxoproline + 2 H2O <=> ADP + Orthophosphate + L-Glutamate (R00251, EC 3.5.2.9). Catalysed by 5-oxoprolinase (ATP-hydrolysing) subunit A: A0T30_05395; 5-oxoprolinase (ATP-hydrolysing) subunit B: A0T30_05400; 5-oxoprolinase (ATP-hydrolysing) subunit C: A0T30_05405.
  Propanoate <=> Propanoyl-CoA. ATP + Propanoate + CoA <=> AMP + Diphosphate + Propanoyl-CoA (R00925, EC 6.2.1.1). Catalysed by acetyl-CoA synthetase: A0T30_14740, A0T30_18035.
  Propanoate <=> Propanoyl phosphate. ATP + Propanoate <=> ADP + Propanoyl phosphate (R01353, EC 2.7.2.1). Catalysed by acetate kinase: A0T30_07550.
  myo-Inositol 4-phosphate <=> myo-Inositol. myo-Inositol 4-phosphate + H2O <=> myo-Inositol + Orthophosphate (R01186, EC 3.1.3.25). Catalysed by myo-inositol-1(or 4)-monophosphatase: A0T30_17780.
